AGORA 1.03 Gordonia rubripertincta NBRC 101908: Lysine metabolism
Organism: Gordonia rubripertincta NBRC 101908
10 reactions and 8 genes.

reaction | equation | compartment | EC | gene rule | PMID
ACCOALYS2: Lysine biosynthesis AAA pathway 2/AcetylCoA to Lysine | N2-Acetyl-L-aminoadipyl-delta-phosphate + NADPH => N2-Acetyl-L-aminoadipate semialdehyde + NADP+ + phosphate | cytosol | - | g.23931.CDS.450 | -
DAPDA: N-acetyl-L,L-diaminopimelate deacetylase | H2O + N6-Acetyl-LL-2,6-diaminoheptanedioate <=> LL-2,6-Diaminoheptanedioate + acetate | cytosol | 3.5.1.47 | g.23931.CDS.4510 or g.23931.CDS.4341 | -
26DAPLLAT: L,L-diaminopimelate aminotransferase | LL-2,6-Diaminoheptanedioate + 2-Oxoglutarate <=> L-glutamate(1-) + H2O + H+ + 2,3,4,5-Tetrahydrodipicolinate | cytosol | - | - | -
SDPTA: succinyldiaminopimelate transaminase | 2-Oxoglutarate + N-Succinyl-LL-2,6-diaminoheptanedioate <=> L-glutamate(1-) + N-Succinyl-2-L-amino-6-oxoheptanedioate | cytosol | 2.6.1.17 | g.23931.CDS.2164 | -
DHDPRyr: Dihydrodipicolinate reductase (NADPH), reversible | 2,3-Dihydrodipicolinate + H+ + NADPH <=> NADP+ + 2,3,4,5-Tetrahydrodipicolinate | cytosol | - | - | -
THDPS: tetrahydrodipicolinate succinylase | H2O + Succinyl-CoA + 2,3,4,5-Tetrahydrodipicolinate => CoA + N-Succinyl-2-L-amino-6-oxoheptanedioate | cytosol | 2.3.1.117 | g.23931.CDS.2592 or g.23931.CDS.2592 | -
DAPE: diaminopimelate epimerase | LL-2,6-Diaminoheptanedioate <=> meso-2,6-Diaminoheptanedioate | cytosol | 5.1.1.7 | g.23931.CDS.1867 | -
DAPDC: diaminopimelate decarboxylase | meso-2,6-Diaminoheptanedioate + H+ => CO2 + L-lysinium(1+) | cytosol | 4.1.1.20 | g.23931.CDS.1797 | -
L2A6ODs: L-2-Amino-6-oxopimelate conversion to 2,3,4,5-Tetrahydrodipicolinate (spontaneous) | L-2-Amino-6-oxopimelate => H2O + H+ + 2,3,4,5-Tetrahydrodipicolinate | cytosol | - | unknown gene | -
SDPDS: succinyl-diaminopimelate desuccinylase | H2O + N-Succinyl-LL-2,6-diaminoheptanedioate => LL-2,6-Diaminoheptanedioate + Succinate | cytosol | 3.5.1.18 | g.23931.CDS.2382 | -